Lactobacillus plantarum strain Nizo2256 (Tjmoutinho/Lactobacillus): Folate biosynthesis
Organism: Lactiplantibacillus plantarum
10 reactions and 8 genes.
The model file names no subsystems; reactions are grouped by the subsystem or pathway that their identifiers have in BiGG, VMH, KEGG or MetaCyc, so a group may be only a fragment of its pathway.

reaction | equation | compartment | EC | gene rule | PMID
2-amino-4-hydroxy-6-(D-erythro-1,2,3-trihydroxypropyl)-7,8-dihydropteridine glycolaldehyde-lyase | Dihydroneopterin <-> Glycolaldehyde + 6-hydroxymethyl dihydropterin | cytosol | 4.1.2.25 | 1590_._227_._peg_._1818 | -
ATP:2-amino-4-hydroxy-6-hydroxymethyl-7,8-dihydropteridine 6'-pyrophosphotransferase | ATP + 6-hydroxymethyl dihydropterin <-> AMP + H+ + 2-Amino-4-hydroxy-6-hydroxymethyl-7-8-dihydropteridinediphosphate | cytosol | 2.7.6.3 | 1590_._227_._peg_._1817 | -
2-amino-4-hydroxy-6-hydroxymethyl-7,8-dihydropteridine-diphosphate:4-aminobenzoate 2-amino-4-hydroxydihydropteridine-6-methenyltransferase | ABEE + 2-Amino-4-hydroxy-6-hydroxymethyl-7-8-dihydropteridinediphosphate -> PPi + H+ + Dihydropteroate | cytosol | 2.5.1.15 | 1590_._227_._peg_._1813 or 1590_._227_._peg_._2944 | -
2-amino-4-hydroxy-6-hydroxymethyl-7,8-dihydropteridine:4-aminobenzoate 2-amino-4-hydroxydihydropteridine-6-methenyltransferase | ABEE + 6-hydroxymethyl dihydropterin <-> H2O + Dihydropteroate | cytosol | 2.5.1.15 | 1590_._227_._peg_._1813 or 1590_._227_._peg_._2944 | -
7,8-dihydropteroate:L-glutamate ligase (ADP-forming) | ATP + L-Glutamate + Dihydropteroate -> ADP + Phosphate + H+ + Dihydrofolate | cytosol | 6.3.2.12, 6.3.2.17 | (1590_._227_._peg_._1259 or 1590_._227_._peg_._1815) and (1590_._227_._peg_._1259 or 1590_._227_._peg_._1815) | -
GTP 8,9-hydrolase | H2O + GTP -> Formamidopyrimidine nucleoside triphosphate | cytosol | 3.5.4.16 | 1590_._227_._peg_._1816 or 1590_._227_._peg_._492 | -
formamidopyrimidine nucleoside triphosphate amidohydrolase | H2O + Formamidopyrimidine nucleoside triphosphate <-> Formate + H+ + 2,5-Diaminopyrimidine nucleoside triphosphate | cytosol | 3.5.4.16 | 1590_._227_._peg_._1816 or 1590_._227_._peg_._492 | -
2,5-Diaminopyrimidine nucleoside triphosphate mutase | 2,5-Diaminopyrimidine nucleoside triphosphate <-> 2,5-Diamino-6-(5'-triphosphoryl-3',4'-trihydroxy-2'-oxopentyl)- amino-4-oxopyrimidine | cytosol | 3.5.4.16 | 1590_._227_._peg_._1816 or 1590_._227_._peg_._492 | -
2-Amino-4-hydroxy-6-(erythro-1,2,3-trihydroxypropyl) dihydropteridine triphosphate hydrolase | 2,5-Diamino-6-(5'-triphosphoryl-3',4'-trihydroxy-2'-oxopentyl)- amino-4-oxopyrimidine -> H2O + 7,8-Dihydroneopterin 3'-triphosphate | cytosol | 3.5.4.16 | 1590_._227_._peg_._1816 or 1590_._227_._peg_._492 | -
Tetrahydrofolate:L-glutamate gamma-ligase (ADP-forming) | ATP + L-Glutamate + Tetrahydrofolate -> ADP + Phosphate + H+ + THF-L-glutamate | cytosol | 6.3.2.17 | (1590_._227_._peg_._1259 or 1590_._227_._peg_._1815) and (1590_._227_._peg_._1259 or 1590_._227_._peg_._1815) | -